1496.2357.PATRIC.KEGGprot.bhi (csbl/cdifficile_diet_interactions): Fluorobenzoate degradation
Organism: an organism or community that the file does not name
3 reactions and 3 genes.
The model file names no subsystems; reactions are grouped by the subsystem or pathway that their identifiers have in BiGG, VMH, KEGG or MetaCyc, so a group may be only a fragment of its pathway.
The model names genes by KEGG entries, such as pla:Plav_2252. These are probably homologs, not this organism's own genes.

reaction | equation | compartment | EC | gene rule | PMID
rxn07908_c: 5-fluoromuconolactone lactonohydrolase | 5-Fluoromuconolactone + H2O <-> F- + 2 H+ + Maleylacetate | cytosol | 3.1.1.45 | pla:Plav_2252 or mgy:MGMSRv2__3679 | -
rxn07909_c: 4-fluoromuconolactone lactonohydrolase | 4-Fluoromuconolactone + H2O <-> 2 H+ + F- + Maleylacetate | cytosol | 3.1.1.45 | pla:Plav_2252 or mgy:MGMSRv2__3679 | -
rxn07904_c: 4-fluoromuconolactone lyase (decyclizing) | 4-Fluoromuconolactone -> 3-Fluoro-cis,cis-muconate + H+ | cytosol | 5.5.1.1 | bkw:BkAM31D_16425 | -